# RNA degradation - Ehrlichia chaffeensis Jax
KEGG pathway echj03018
Organism: Ehrlichia chaffeensis Jax (Prokaryotes > Bacteria > Alphaproteobacteria > Ehrlichia)
Derived from the reference map by orthology, which does not show that the pathway is active here.
Only part of this genome's gene assignments is listed here.
Class: Genetic Information Processing > Folding, sorting and degradation

The correct processing, quality control and turnover of cellular RNA molecules are critical to many aspects in the expression of genetic information. In eukaryotes, two major pathways of mRNA decay exist and both pathways are initiated by poly(A) shortening of the mRNA. In the 5' to 3' pathway, this is followed by decapping which then permits the 5' to 3' exonucleolytic degradation of transcripts. In the 3' to 5' pathway, the exosome, a large multisubunit complex, plays a key role. The exosome exists in archaeal cells, too. In bacteria, endoribonuclease E, a key enzyme involved in RNA decay and processing, organizes a protein complex called degradosome. RNase E or R interacts with the phosphate-dependent exoribonuclease polynucleotide phosphorylase, DEAD-box helicases, and additional factors in the RNA-degrading complex.

## Genes
* pnp (ECHJAX_0409): polyribonucleotide nucleotidyltransferase [K00962; EC 2.7.7.8]
* eno (ECHJAX_0580): phosphopyruvate hydratase [K01689; EC 4.2.1.11]
* dnaK (ECHJAX_0650): molecular chaperone DnaK [K04043]
* groL (ECHJAX_0749): chaperonin GroEL [K04077; EC 5.6.1.7]
* ECHJAX_0194: metallo-beta-lactamase superfamily protein [K12574; EC 3.1.-.-]
